Cardiolipin Biosynthesis CL(i-14:0/a-15:0/i-12:0/i-13:0)[rac] (SMP0418144)

Organism: Mus musculus
Category: Metabolite Pathway / Metabolic

Description:
Cardiolipin (CL) is an important component of the inner mitochondrial membrane where it constitutes about 20% of the total lipid composition. It is essential for the optimal function of numerous enzymes that are involved in mitochondrial energy metabolism (Wikipedia). Cardiolipin biosynthesis occurs mainly in the mitochondria, but there also exists an alternative synthesis route for CDP-diacylglycerol that takes place in the endoplasmic reticulum. This second route may supplement this pathway. All membrane-localized enzymes are coloured dark green in the image. First, dihydroxyacetone phosphate (or glycerone phosphate) from glycolysis is used by the cytosolic enzyme glycerol-3-phosphate dehydrogenase [NAD(+)] to synthesize sn-glycerol 3-phosphate. Second, the mitochondrial outer membrane enzyme glycerol-3-phosphate acyltransferase esterifies an acyl-group to the sn-1 position of sn-glycerol 3-phosphate to form 1-acyl-sn-glycerol 3-phosphate (lysophosphatidic acid or LPA). Third, the enzyme 1-acyl-sn-glycerol-3-phosphate acyltransferase converts LPA into phosphatidic acid (PA or 1,2-diacyl-sn-glycerol 3-phosphate) by esterifying an acyl-group to the sn-2 position of the glycerol backbone. PA is then transferred to the inner mitochondrial membrane to continue cardiolipin synthesis. Fourth, magnesium-dependent phosphatidate cytidylyltransferase catalyzes the conversion of PA into CDP-diacylglycerol. Fifth, CDP-diacylglycerol--glycerol-3-phosphate 3-phosphatidyltransferase synthesizes phosphatidylglycerophosphate (PGP). Sixth, phosphatidylglycerophosphatase and protein-tyrosine phosphatase dephosphorylates PGP to form phosphatidylglycerol (PG). Last, cardiolipin synthase catalyzes the synthesis of cardiolipin by transferring a phosphatidyl group from a second CDP-diacylglycerol to PG. It requires a divalent metal cation cofactor.

References:
PMID 3027100, PMID 3755721, PMID 3015943, PMID 1721057, PMID 16682971, PMID 16141072